Path2Models BMID000000141557: Polycyclic aromatic hydrocarbon degradation
Organism: Coraliomargarita akajimensis (strain DSM 45221 / IAM 15411 / JCM 23193 / KCTC 12865)
2 reactions and 2 genes.
The model assigns no subsystems; reactions are grouped by the KEGG pathway of their KEGG reaction, so a group may be only a fragment of its pathway. Arrows are two-way because the pipeline did not curate directions.

1. 4,5-Dihydroxyphthalate carboxy-lyase (3,4-dihydroxybenzoate-forming), EC 4.1.1.55
   H(+) + 4,5-dihydroxyphthalate(2-) <-> CO(2) + 3,4-dihydroxybenzoate  (intracellular)
   Genes: Caka_2687 or MetaCyc_GI4D_2735_MONOMER
   KEGG R01635

2. 4-Hydroxyphthalate carboxy-lyase, EC 4.1.1.55
   H(+) + 4-Hydroxyphthalate <-> CO(2) + 3-hydroxybenzoate  (intracellular)
   Genes: Caka_2687
   KEGG R05375